Generated by homology with MetaCyc database (JunGeng/Microbiota-D3): Entner-Doudoroff pathway III (semi-phosphorylative)
Organism: Segatella copri DSM 18205
3 reactions and 5 genes.

reaction | equation | compartment | EC | gene rule | PMID
DEOXYGLUCONOKIN-RXN: 2-keto-3-deoxygluconate kinase;2-dehydro-3-deoxygluconokinase;2-keto-3-deoxy-gluconate kinase;2-dehydro-3-deoxy-D-gluconate kinase;2-dehydro-3-deoxygluconate kinase | 2-dehydro-3-deoxy-D-gluconate + ATP => 2-dehydro-3-deoxy-D-gluconate 6-phosphate + ADP + H+ | system | 2.7.1.178, 2.7.1.45 | LK433_RS00925 or LK433_RS09670 | -
3PGAREARR-RXN: 2,3-bisphosphoglycerate-independent phosphoglycerate mutase;2,3-bisphosphoglycerate-dependent phosphoglycerate mutase;cofactor-independent phosphoglycerate mutase | 2-phospho-D-glycerate <=> 3-phospho-D-glycerate | system | 5.4.2.12 | gpmI or LK433_RS07780 | -
PEPDEPHOS-RXN: pyruvate kinase | ADP + phosphoenolpyruvate + H+ => ATP + pyruvate | system | 2.7.1.40 | pyk | -

Genes: LK433_RS00925, LK433_RS09670, gpmI, LK433_RS07780, pyk